Fatty Acid Metabolism in an organism or community that the file does not name
Subsystem of EhepatopenaeiTH1 (maureencarey/paradigm), a genome-scale metabolic model of an organism or community that the file does not name. It holds 5 reactions and 1 gene.
The model file names no subsystems; reactions are grouped by the subsystem or pathway that their identifiers have in BiGG, VMH, KEGG or MetaCyc, so a group may be only a fragment of its pathway.

reaction | equation | compartment | EC | gene rule | PMID
Coniferonic acid:CoA ligase (AMP-forming) | ATP + Coniferonic acid (18:4(5Z,9Z,12Z,15Z)) + CoA => AMP + Coniferonyl-coa + H+ + Diphosphate | cytoplasm | - | EHP00_2001-t39_1-p1 | -
Fatty acid  CoA ligase  tetradecenoate | ATP + CoA + Tetradecenoate (n-C14:1) => AMP + Diphosphate + Tetradecenoyl-CoA (n-C14:1CoA) | cytoplasm | 6.2.1.3 | EHP00_2001-t39_1-p1 | -
Pinolenic acid:CoA ligase (AMP-forming) | ATP + CoA + Pinolenic acid (18:3(5Z,9Z,12Z)) => AMP + Pinolenyl-coa + Diphosphate | cytoplasm | - | EHP00_2001-t39_1-p1 | -
Long-Chain-Fatty-Acid Coenzyme A Ligase | ATP + CoA + Dodecanoate (n-C12:0) => AMP + Dodecanoyl-CoA (n-C12:0CoA) + Diphosphate | cytoplasm | - | - | -
Fatty acid synthase  n C80   lumped reaction | Acetyl-CoA + 8 H+ + 3 Malonyl CoA + 6 NADPH => 3 CO2 + 4 CoA + 2 H2O + 6 NADP+ + Octanoate (n-C8:0) | cytoplasm | 2.3.1.85 | - | -